AGORA2 Campylobacter jejuni subsp jejuni CG8486: Nucleotide interconversion
Organism: Campylobacter jejuni subsp jejuni CG8486
42 reactions and 18 genes.

- AMP + ATP <-> 2 ADP in the cytosol. Adenylate Kinase (EC 2.7.4.3), encoded by 398000.3.1317_17.peg. Rhea 12976; KEGG R00127; MetaNetX MNXR95450.
- AMP + triphosphate(5-) <-> ADP + Diphosphate in the cytosol. adenylate kinase (Inorganic triphosphate) (EC 2.7.4.3), encoded by Cj8486_0648c. MetaNetX MNXR480.
- AMP + GTP <-> ADP + GDP in the cytosol. Adentylate Kinase (GTP) (EC 2.7.4.10, 2.7.4.4), encoded by 398000.3.1317_17.peg. MetaNetX MNXR95452.
- L-aspartate + GTP + IMP -> N6-(1,2-Dicarboxyethyl)-AMP + GDP + 2 H+ + phosphate in the cytosol. Adenylosuccinate Synthase (EC 6.3.4.4), encoded by 398000.3.76.peg. Rhea 15756; KEGG R01135; MetaNetX MNXR95495.
- H2O + adenosine 3,5-bismonophosphate(4-) -> AMP + phosphate in the cytosol. 3, 5-Bisphosphate Nucleotidase (EC 3.1.3.7, 3.1.3.97), encoded by Cj8486_1727c. Rhea 10043; KEGG R00188; MetaNetX MNXR96321.
- ATP + CMP <-> ADP + CDP in the cytosol. Cytidylate Kinase (CMP) (EC 2.7.4.14, 2.7.4.25), no gene assigned. Rhea 11603; KEGG R00512; MetaNetX MNXR97047.
- AMP + CTP <-> ADP + CDP in the cytosol. adenylate kinase (CTP), encoded by 398000.3.1317_17.peg.
- ATP + CDP <-> ADP + CTP in the cytosol. Nucleoside-Diphosphate Kinase (ATP:CDP) (EC 2.7.4.6), encoded by Cj8486_0323c. Rhea 25240; KEGG R00570; MetaNetX MNXR101936.
- CTP + H2O + H+ -> Ammonium + UTP in the cytosol. dCTP deaminase (EC 3.5.4.13), encoded by Cj8486_1340. MetaNetX MNXR82167.
- ATP + Ammonium + UTP -> ADP + CTP + 2 H+ + phosphate in the cytosol. CTP Synthase (NH3) (EC 6.3.4.2), encoded by Cj8486_0026. Rhea 16600; KEGG R00571; MetaNetX MNXR96944.
- ATP + UDP <-> ADP + UTP in the cytosol. Nucleoside-Diphosphate Kinase (ATP:UDP) (EC 2.7.4.6), encoded by 398000.3.1073_16.peg. Rhea 25101; KEGG R00156; MetaNetX MNXR101935.
- AMP + UTP <-> ADP + UDP in the cytosol. Uridine triphosphate:AMP phosphotransferase (EC 2.7.4.10), encoded by 398000.3.1317_17.peg. MetaNetX MNXR73615.
- CDP + Reduced thioredoxin -> dCDP + H2O + Oxidized thioredoxin in the cytosol. Ribonucleoside-Diphosphate Reductase (CDP) (EC 1.17.4.1), encoded by Cj8486_0217c or Cj8486_0023. KEGG R02024; MetaNetX MNXR104064.
- AMP + dCTP <-> ADP + dCDP in the cytosol. adenylate kinase (dCTP), encoded by 398000.3.1317_17.peg.
- ATP + dCDP <-> ADP + dCTP in the cytosol. Nucleoside-Diphosphate Kinase (ATP:dCDP) (EC 2.7.4.6), encoded by Cj8486_0323c. Rhea 27681; KEGG R02326; MetaNetX MNXR101939.
- dCTP + H2O + H+ -> dUTP + Ammonium in the cytosol. dCTP deaminase (EC 3.5.4.13), encoded by Cj8486_1340. Rhea 22683; KEGG R02325; MetaNetX MNXR97201.
- AMP + dUTP <-> ADP + dUDP in the cytosol. adenylate kinase (dUTP), encoded by 398000.3.1317_17.peg.
- ATP + dUDP <-> ADP + dUTP in the cytosol. Nucleoside-Diphosphate Kinase (ATP:dUDP) (EC 2.7.4.6), encoded by Cj8486_0323c. Rhea 28585; KEGG R02331; MetaNetX MNXR101938.
- ATP + dGMP <-> ADP + dGDP in the cytosol. Deoxyguanylate Kinase (dGMP:ATP) (EC 2.7.4.12, 2.7.4.13, 2.7.4.8), encoded by Cj8486_1213c. Rhea 12700; KEGG R02090; MetaNetX MNXR97320.
- AMP + dGTP <-> ADP + dGDP in the cytosol. adenylate kinase (dGTP), encoded by 398000.3.1317_17.peg.
- ATP + dGDP <-> ADP + dGTP in the cytosol. Nucleoside-Diphosphate Kinase (ATP:dGDP) (EC 2.7.4.6), encoded by Cj8486_0323c. Rhea 27693; KEGG R01857; MetaNetX MNXR96118.
- ATP + dTMP -> ADP + dTDP in the cytosol. DTMP Kinase (EC 2.7.4.12, 2.7.4.13, 2.7.4.9), encoded by Cj8486_0784c. Rhea 13520; KEGG R02094; MetaNetX MNXR97804.
- AMP + dTTP <-> ADP + dTDP in the cytosol. adenylate kinase (dTTP), encoded by 398000.3.1317_17.peg.
- ATP + dTDP <-> ADP + dTTP in the cytosol. Nucleoside-Diphosphate Kinase (ATP:dTDP) (EC 2.7.4.6), encoded by Cj8486_0323c. Rhea 27685; KEGG R02093; MetaNetX MNXR101937.
- Guanosine + H2O -> Guanine + D-ribose in the cytosol. Guanosine ribohydrolase (EC 3.2.2.1), encoded by Cj8486_0332. MetaNetX MNXR69180.
- H2O + IMP + NAD+ -> H+ + NADH + Xanthosine 5-phosphate in the cytosol. IMP Dehydrogenase (EC 1.1.1.205), encoded by 398000.3.839_19.peg. Rhea 11711; KEGG R01130; MetaNetX MNXR100830.
- ATP + L-glutamine + H2O + Xanthosine 5-phosphate -> AMP + L-glutamate + GMP + 2 H+ + Diphosphate in the cytosol. GMP Synthase (EC 6.3.5.2), encoded by 398000.3.555_17.peg. Rhea 11683; KEGG R01231; MetaNetX MNXR100384.
- ATP + GMP <-> ADP + GDP in the cytosol. Guanylate Kinase (GMP:ATP) (EC 2.7.4.8), encoded by Cj8486_1213c. Rhea 20783; KEGG R00332; MetaNetX MNXR100144.
- dATP + GMP <-> dADP + GDP in the cytosol. guanylate kinase (GMPdATP) (EC 2.7.4.8), encoded by Cj8486_1213c. MetaNetX MNXR69139.
- AMP + dATP <-> ADP + dADP in the cytosol. adenylate kinase (dATP), encoded by 398000.3.1317_17.peg.
- ATP + dADP <-> ADP + dATP in the cytosol. Nucleoside-Diphosphate Kinase (ATP:dADP) (EC 2.7.4.6), encoded by Cj8486_0323c. Rhea 27677; KEGG R01137; MetaNetX MNXR101940.
- ATP + dAMP(2-) <-> ADP + dADP in the cytosol. ATP:AMP Phosphotransferase Ec:2.7.4.11, encoded by Cj8486_0648c. MetaNetX MNXR68634.
- H2O + Inosine -> Hypoxanthine + D-ribose in the cytosol. Inosine hydrolase (EC 3.2.2.8), encoded by Cj8486_0332. MetaNetX MNXR69281.
- ATP + GDP <-> ADP + GTP in the cytosol. Nucleoside-Diphosphate Kinase (ATP:GDP) (EC 2.7.4.6), encoded by Cj8486_0323c. Rhea 27689; KEGG R00330; MetaNetX MNXR96119.
- ATP + IDP(3-) <-> ADP + ITP(3-) in the cytosol. Nucleoside-Diphosphate Kinase (ATP:IDP) (EC 2.7.4.6), encoded by Cj8486_0323c. Rhea 30350; KEGG R00722; MetaNetX MNXR101941.
- ADP + Reduced thioredoxin -> dADP + H2O + Oxidized thioredoxin in the cytosol. Ribonucleoside-Diphosphate Reductase (ADP) (EC 1.17.4.1), encoded by Cj8486_0217c or Cj8486_0023. KEGG R02017; MetaNetX MNXR104060.
- GDP + Reduced thioredoxin -> dGDP + H2O + Oxidized thioredoxin in the cytosol. Ribonucleoside-Diphosphate Reductase (GDP) (EC 1.17.4.1), encoded by Cj8486_0217c or Cj8486_0023. KEGG R02019; MetaNetX MNXR104062.
- Reduced thioredoxin + UDP -> dUDP + H2O + Oxidized thioredoxin in the cytosol. Ribonucleoside-Diphosphate Reductase (UDP) (EC 1.17.4.1), encoded by Cj8486_0217c or Cj8486_0023. KEGG R02018; MetaNetX MNXR104066.
- ATP + H+ + sulfate -> 5-adenylyl sulfate(2-) + Diphosphate in the cytosol. Sulfate Adenylyltransferase (EC 2.7.7.4), encoded by 398000.3.567_4.peg or 398000.3.568_11.peg. KEGG R00529; MetaNetX MNXR104240.
- 5-adenylyl sulfate(2-) + ATP -> ADP + H+ + Phosphoadenosine phosphosulfate in the cytosol. Adenylyl-Sulfate Kinase (EC 2.7.1.25), encoded by 398000.3.1523.peg. Rhea 24155; KEGG R00509; MetaNetX MNXR95159.
- ATP + UMP <-> ADP + UDP in the cytosol. UMP Kinase (EC 2.7.4.14, 2.7.4.22, 2.7.4.4), no gene assigned. KEGG R00158; MetaNetX MNXR105118.
- H2O + xanthosine -> D-ribose + Xanthine in the cytosol. Xanthosine hydrolase (EC 3.2.2.8), encoded by Cj8486_0332. MetaNetX MNXR70077.

Genes: 398000.3.1317_17.peg, Cj8486_0648c, 398000.3.1523.peg, 398000.3.76.peg, Cj8486_1727c, Cj8486_0026, Cj8486_1340, Cj8486_1213c, Cj8486_0784c, 398000.3.555_17.peg, Cj8486_0332, 398000.3.839_19.peg, Cj8486_0323c, 398000.3.1073_16.peg, Cj8486_0217c, Cj8486_0023, 398000.3.567_4.peg, 398000.3.568_11.peg